AUG15_reduced_model_CF_ZeLa_P2_Bio145 (LewisLabUCSD/iCHO3K): N-GLYCAN METABOLISM
Organism: an organism or community that the file does not name
73 reactions and 66 genes.

- udpgalactose + d-galactosyl-n-acylsphingosine -> proton + udp c9h11n2o12p2 + digalactosylceramide in the Golgi apparatus. UDP-GlcNAc:betaGal beta-1,3-N-acetylglucosaminyltransferase 3, Golgi apparatus, encoded by A4galt.
- h2o + pa6 -> l-fucose + de-fuc form of pa6 in the lysosome. alpha-fucosidase, lysosomal, encoded by Fuca1.
- h2o + de-fuc form of pa6 -> de-fuc form of pa6 (w/o peptide linkage) + protein-linked asparagine residue (n-glycosylation site) in the lysosome. glycosylasparaginase, lysosomal, encoded by Aga.
- h2o + de-fuc form of pa6 (w/o peptide linkage) -> n-acetyl-d-glucosamine + de-fuc, reducing glcnac removed form of pa6 (w/o peptide linkage) in the lysosome. endo-beta-N-acetylglucosaminidase, lysosomal, no gene assigned.
- 2 h2o + de-fuc, reducing glcnac removed form of pa6 (w/o peptide linkage) -> de-fuc, reducing glcnac removed, de-sia form of pa6 (w/o peptide linkage) + 2 n-acetylneuraminate in the lysosome. sialidase, lysosomal, encoded by Galns and Glb1 and Neu1 and Ctsa.
- 2 h2o + de-fuc, reducing glcnac removed, de-sia form of pa6 (w/o peptide linkage) -> de-fuc, reducing glcnac removed, de-sia, de-gal form of pa6 (w/o peptide linkage) + 2 d-galactose in the lysosome. beta-galactosidase, lysosomal, encoded by (Galns and Glb1 and Ctsa) or (Glb1 and Ctsa).
- 2 h2o + de-fuc, reducing glcnac removed, de-sia, de-gal form of pa6 (w/o peptide linkage) -> 2 n-acetyl-d-glucosamine + (alpha-d-mannosyl)2-beta-d-mannosyl-n-acetylglucosamine in the lysosome. beta-N-acetylhexosaminidase, lysosomal, encoded by LOC100756663 or LOC100756951 or LOC100766960 or Hexa or Hexd.
- 2 h2o + (alpha-d-mannosyl)2-beta-d-mannosyl-n-acetylglucosamine -> 2 d-mannose + beta-1,4-mannose-n-acetylglucosamine in the lysosome. alpha-mannosidase, lysosomal, encoded by Man2b1 or Man2b2.
- h2o + beta-1,4-mannose-n-acetylglucosamine -> n-acetyl-d-glucosamine + d-mannose in the lysosome. beta-mannosidase, lysosomal, encoded by Manba or LOC103159932.
- h2o + n-acetyl-beta-d-glucosaminyl-1,2-alpha-d-mannosyl-1,3-(n-acetyl-beta-d-glucosaminyl-1,2-alpha-d-mannosyl-1,6)-(n-acetyl-beta-d-glucosaminyl-1,4)-beta-d-mannosyl-1,4-n-acetyl-beta-d-glucosaminyl-r -> n2m2nmasn (w/o peptide linkage) + protein-linked asparagine residue (n-glycosylation site) in the lysosome. glycosylasparaginase, lysosomal, encoded by Aga.
- h2o + n2m2nmasn (w/o peptide linkage) -> n-acetyl-d-glucosamine + reducing glcnac removed form of n2m2nmasn (w/o peptide) in the lysosome. endo-beta-N-acetylglucosaminidase, lysosomal, no gene assigned.
- 3 h2o + reducing glcnac removed form of n2m2nmasn (w/o peptide) -> 3 n-acetyl-d-glucosamine + (alpha-d-mannosyl)2-beta-d-mannosyl-n-acetylglucosamine in the lysosome. beta-N-acetylhexosaminidase, lysosomal, encoded by LOC100756663 or LOC100756951 or LOC100766960 or Hexa or Hexd.
- n,n'-diacetylchitobiosyldiphosphodolichol + gdp-d-mannose -> proton + gdp c10h12n5o11p2 + beta-d-mannosyldiacetylchitobiosyldiphosphodolichol in the cytosol. GDPmannose:chitobiosyldiphosphodolichol beta-D-mannosyltransferase (CHO), encoded by Alg1.
- gdp-d-mannose + beta-d-mannosyldiacetylchitobiosyldiphosphodolichol -> proton + gdp c10h12n5o11p2 + alpha-d-mannosyl-beta-d-mannosyl-diacylchitobiosyldiphosphodolichol in the cytosol. Glycolipid 1,3-alpha-D-mannosyltransferase (CHO), encoded by Alg2.
- gdp-d-mannose + alpha-d-mannosyl-beta-d-mannosyl-diacylchitobiosyldiphosphodolichol -> proton + gdp c10h12n5o11p2 + (alpha-d-mannosyl)2-beta-d-mannosyl-diacetylchitobiosyldiphosphodolichol in the cytosol. Glycolipid 1,6-alpha-D-mannosyltransferase (CHO), no gene assigned.
- gdp-d-mannose + (alpha-d-mannosyl)2-beta-d-mannosyl-diacetylchitobiosyldiphosphodolichol -> proton + gdp c10h12n5o11p2 + (alpha-d-mannosyl)3-beta-d-mannosyl-diacetylchitodiphosphodolichol in the cytosol. Glycolipid 1,2-alpha-D-mannosyltransferase, encoded by Alg11 or LOC100765573.
- gdp-d-mannose + (alpha-d-mannosyl)3-beta-d-mannosyl-diacetylchitodiphosphodolichol -> proton + gdp c10h12n5o11p2 + (alpha-d-mannosyl)4-beta-d-mannosyl-diacetylchitobiosyldiphosphodolichol in the cytosol. Glycolipid 1,2-alpha-D-mannosyltransferase, encoded by Alg11 or LOC100765573.
- gdp-d-mannose + (glcnac)2 (man)4 (pp-dol)1 <-> gdp c10h12n5o11p2 + (alpha-d-mannosyl)4-beta-d-mannosyl-diacetylchitobiosyldiphosphodolichol in the cytosol. GAUGE-R06128, no gene assigned.
- (alpha-d-mannosyl)4-beta-d-mannosyl-diacetylchitobiosyldiphosphodolichol [cytosol] -> (alpha-d-mannosyl)4-beta-d-mannosyl-diacetylchitobiosyldiphosphodolichol [endoplasmic reticulum]. m4mpdol flippase, encoded by Rft1.
- dolichyl phosphate d-mannose + (alpha-d-mannosyl)4-beta-d-mannosyl-diacetylchitobiosyldiphosphodolichol -> proton + dolichyl phosphate(2-) + (alpha-d-mannosyl)5-beta-d-mannosyl-diacetylchitobiosyldiphosphodolichol in the endoplasmic reticulum. dolichyl-phosphate-mannose-glycolipid alpha-mannosyltransferase (CHO), encoded by Alg3.
- dolichyl phosphate(2-) [endoplasmic reticulum] -> dolichyl phosphate(2-) [cytosol]. dolichol phosphate flippase (CHO), no gene assigned.
- gdp-d-mannose + dolichyl phosphate(2-) -> gdp c10h12n5o11p2 + dolichyl phosphate d-mannose in the cytosol. Dolichyl-phosphate D-mannosyltransferase (CHO), encoded by Dpm3 and Dpm2 and Dpm1.
- dolichyl phosphate d-mannose [cytosol] -> dolichyl phosphate d-mannose [endoplasmic reticulum]. dolichol-phosphate mannose flippase (CHO), no gene assigned.
- dolichyl phosphate d-mannose + (alpha-d-mannosyl)5-beta-d-mannosyl-diacetylchitobiosyldiphosphodolichol -> proton + dolichyl phosphate(2-) + (alpha-d-mannosyl)6-beta-d-mannosyl-diacetylchitobiosyldiphosphodolichol in the endoplasmic reticulum. dolichyl-phosphate-mannose-glycolipid alpha-mannosyltransferase (CHO), encoded by Alg9.
- dolichyl phosphate d-mannose + (alpha-d-mannosyl)6-beta-d-mannosyl-diacetylchitobiosyldiphosphodolichol -> proton + dolichyl phosphate(2-) + (alpha-d-mannosyl)7-beta-d-mannosyl-diacetylchitobiosyldiphosphodolichol in the endoplasmic reticulum. dolichyl-phosphate-mannose-glycolipid alpha-mannosyltransferase (CHO), encoded by Alg12.
- dolichyl phosphate d-mannose + (alpha-d-mannosyl)7-beta-d-mannosyl-diacetylchitobiosyldiphosphodolichol -> proton + dolichyl phosphate(2-) + (alpha-d-mannosyl)8-beta-d-mannosyl-diacetylchitobiosyldiphosphodolichol in the endoplasmic reticulum. dolichyl-phosphate-mannose-glycolipid alpha-mannosyltransferase (CHO), encoded by Alg9.
- dolichyl beta-d-glucosyl phosphate + (alpha-d-mannosyl)8-beta-d-mannosyl-diacetylchitobiosyldiphosphodolichol -> proton + dolichyl phosphate(2-) + alpha-d-glucosyl-(alpha-d-mannosyl)8-beta-d-mannosyl-diacetylchitobiosyldiphosphodolichol in the endoplasmic reticulum. dolichyl-phosphate-glucose-glycolipid alpha-glucosyltransferase (CHO) G1M, encoded by Alg6.
- dolichyl beta-d-glucosyl phosphate + alpha-d-glucosyl-(alpha-d-mannosyl)8-beta-d-mannosyl-diacetylchitobiosyldiphosphodolichol -> proton + dolichyl phosphate(2-) + (alpha-d-glucosyl)2-(alpha-d-mannosyl)8-beta-d-mannosyl-diacetylchitobiosyldiphosphodolichol in the endoplasmic reticulum. dolichyl-phosphate-glucose-glycolipid alpha-glucosyltransferase (CHO) G2M, encoded by Alg8.
- dolichyl beta-d-glucosyl phosphate + (alpha-d-glucosyl)2-(alpha-d-mannosyl)8-beta-d-mannosyl-diacetylchitobiosyldiphosphodolichol -> proton + (alpha-d-glucosyl)3-(alpha-d-mannosyl)8-beta-d-mannosyl-diacetylchitobiosyldiphosphodolichol + dolichyl phosphate(2-) in the endoplasmic reticulum. dolichyl-phosphate-glucose-glycolipid alpha-glucosyltransferase (CHO) G3M, encoded by LOC100753866.
- protein-linked asparagine residue (n-glycosylation site) + (alpha-d-glucosyl)3-(alpha-d-mannosyl)8-beta-d-mannosyl-diacetylchitobiosyldiphosphodolichol -> proton + dolichol diphosphate + (alpha-d-glucosyl)3-(alpha-d-mannosyl)8-beta-d-mannosyl-diacetylchitobiosyl-l-asparagine (protein) in the endoplasmic reticulum. Dolichyl-diphosphooligosaccharide:protein-L-asparagine oligopolysaccharidotransferase (CHO), encoded by Rpn2 and Ddost and Dad1 and Rpn1 and LOC100759406 and LOC100765294 and Stt3a and Stt3b.
- h2o + dolichol diphosphate -> proton + phosphate + dolichyl phosphate(2-) in the endoplasmic reticulum. Dolichyl-diphosphate phosphohydrolase, human (CHO) (EC 3.6.1.43), encoded by Dolpp1.
- h2o + (alpha-d-glucosyl)3-(alpha-d-mannosyl)8-beta-d-mannosyl-diacetylchitobiosyl-l-asparagine (protein) -> d-glucose + (alpha-d-glucosyl)2-(alpha-d-mannosyl)8-beta-d-mannosyl-diacetylchitobiosyl-l-asparagine (protein) in the endoplasmic reticulum. mannosyl-oligosaccharide glucosidase, endoplasmic reticulum, encoded by Mogs.
- h2o + (alpha-d-glucosyl)2-(alpha-d-mannosyl)8-beta-d-mannosyl-diacetylchitobiosyl-l-asparagine (protein) -> d-glucose + (alpha-d-glucosyl)-(alpha-d-mannosyl)8-beta-d-mannosyl-diacetylchitobiosyl-l-asparagine (protein) in the endoplasmic reticulum. mannosyl-oligosaccharide glucosidase, endoplasmic reticulum, encoded by Ganab and Prkcsh.
- h2o + (alpha-d-glucosyl)-(alpha-d-mannosyl)8-beta-d-mannosyl-diacetylchitobiosyl-l-asparagine (protein) -> d-glucose + (alpha-d-mannosyl)8-beta-d-mannosyl-diacetylchitobiosyl-l-asparagine (protein) in the endoplasmic reticulum. mannosyl-oligosaccharide glucosidase, endoplasmic reticulum, encoded by Ganab and Prkcsh.
- (alpha-d-mannosyl)8-beta-d-mannosyl-diacetylchitobiosyl-l-asparagine (protein) [endoplasmic reticulum] -> (alpha-d-mannosyl)8-beta-d-mannosyl-diacetylchitobiosyl-l-asparagine (protein) [Golgi apparatus]. m8masn transport from ER to Golgi apparatus, no gene assigned.
- h2o + (alpha-d-mannosyl)8-beta-d-mannosyl-diacetylchitobiosyl-l-asparagine (protein) -> (alpha-d-mannosyl)7-beta-d-mannosyl-diacetylchitobiosyl-l-asparagine, isoform a (protein) + d-mannose in the Golgi apparatus. mannosyl-oligosaccharide 1,2-alpha-mannosidase, Golgi apparatus, encoded by Man1a1 or Man1a2 or Man1c1.
- h2o + (alpha-d-mannosyl)7-beta-d-mannosyl-diacetylchitobiosyl-l-asparagine, isoform a (protein) -> (alpha-d-mannosyl)6-beta-d-mannosyl-diacetylchitobiosyl-l-asparagine (protein) c + d-mannose in the Golgi apparatus. mannosyl-oligosaccharide 1,2-alpha-mannosidase, Golgi apparatus, encoded by Man1a1 or Man1a2 or Man1c1.
- h2o + (alpha-d-mannosyl)6-beta-d-mannosyl-diacetylchitobiosyl-l-asparagine (protein) c -> d-mannose + (alpha-d-mannosyl)5-beta-d-mannosyl-diacetylchitobiosyl-l-asparagine (protein) c in the Golgi apparatus. mannosyl-oligosaccharide 1,2-alpha-mannosidase, Golgi apparatus, encoded by Man1a1 or Man1a2 or Man1c1.
- h2o + (alpha-d-mannosyl)5-beta-d-mannosyl-diacetylchitobiosyl-l-asparagine (protein) c -> d-mannose + (alpha-d-mannosyl)4-beta-d-mannosyl-diacetylchitobiosyl-l-asparagine (protein) in the Golgi apparatus. mannosyl-oligosaccharide 1,2-alpha-mannosidase, Golgi apparatus, encoded by Man1a1 or Man1a2 or Man1c1.
- udp-n-acetyl-d-glucosamine + (alpha-d-mannosyl)4-beta-d-mannosyl-diacetylchitobiosyl-l-asparagine (protein) -> proton + udp c9h11n2o12p2 + (n-acetyl-d-glucosaminyl-(alpha-d-mannosyl)4-beta-d-mannosyl-diacetylchitobiosyl)-l-asparagine (protein) in the Golgi apparatus. alpha-1,3-mannosyl-glycoprotein 2-beta-N-acetylglucosaminyltransferase, encoded by Mgat1.
- gdp-l-fucose + (n-acetyl-d-glucosaminyl-(alpha-d-mannosyl)4-beta-d-mannosyl-diacetylchitobiosyl)-l-asparagine (protein) -> proton + gdp c10h12n5o11p2 + fnm4masn in the Golgi apparatus. F6T2g, encoded by Fut8.
- h2o + fnm4masn -> fnm2masn + 2 d-mannose in the Golgi apparatus. M1316M2g, encoded by Man2a1.
- udp-n-acetyl-d-glucosamine + fnm2masn -> proton + udp c9h11n2o12p2 + n4-{n-acetyl-beta-d-glucosaminyl-(1,2)-alpha-d-mannosyl-(1,3)-[n-acetyl-beta-d-glucosaminyl-(1,2)-alpha-d-mannosyl-(1,6)]-beta-d-mannosyl-(1,4)-n-acetyl-beta-d-glucosaminyl-(1,4)-[alpha-l-fucosyl-(1,6)]-n-acetyl-beta-d-glucosaminyl}asparagine in the Golgi apparatus. M16NT1g, encoded by Mgat2.
- 2 udpgalactose + n4-{n-acetyl-beta-d-glucosaminyl-(1,2)-alpha-d-mannosyl-(1,3)-[n-acetyl-beta-d-glucosaminyl-(1,2)-alpha-d-mannosyl-(1,6)]-beta-d-mannosyl-(1,4)-n-acetyl-beta-d-glucosaminyl-(1,4)-[alpha-l-fucosyl-(1,6)]-n-acetyl-beta-d-glucosaminyl}asparagine -> 2 proton + 2 udp c9h11n2o12p2 + {[galactosyl-(1,4)-n-acetyl-glucosaminyl-(1,2)-mannosyl-(1,3)-],[n-acetyl-glucosaminyl-(1,2)-mannosyl-(1,6)-]mannosyl-(1,4)-n-acetyl-glucosaminyl-(1,4)-[fucosyl-(1,6)]-n-acetyl-glucosaminyl}asparagine in the Golgi apparatus. beta-N-acetylglucosaminylglycopeptide beta-1,4-galactosyltransferase, encoded by B4galt1 or B4galt3 or B4galt2 or B4galt5.
- 2 cmp-n-acetylneuraminate + {[galactosyl-(1,4)-n-acetyl-glucosaminyl-(1,2)-mannosyl-(1,3)-],[n-acetyl-glucosaminyl-(1,2)-mannosyl-(1,6)-]mannosyl-(1,4)-n-acetyl-glucosaminyl-(1,4)-[fucosyl-(1,6)]-n-acetyl-glucosaminyl}asparagine -> 2 proton + 2 cmp c9h12n3o8p + pa6 in the Golgi apparatus. beta-galactoside alpha-2,6-sialyltransferase, encoded by St6gal1 or St6gal2.
- udpgalactose + n4-{n-acetyl-beta-d-glucosaminyl-(1,2)-alpha-d-mannosyl-(1,3)-[n-acetyl-beta-d-glucosaminyl-(1,2)-alpha-d-mannosyl-(1,6)]-beta-d-mannosyl-(1,4)-n-acetyl-beta-d-glucosaminyl-(1,4)-[alpha-l-fucosyl-(1,6)]-n-acetyl-beta-d-glucosaminyl}asparagine -> proton + udp c9h11n2o12p2 + lfn2m2masn in the Golgi apparatus. beta-N-acetylglucosaminylglycopeptide beta-1,4-galactosyltransferase, encoded by B4galt1 or B4galt3 or B4galt2 or B4galt5.
- udpgalactose + fnm2masn -> proton + udp c9h11n2o12p2 + lfnm2masn in the Golgi apparatus. beta-N-acetylglucosaminylglycopeptide beta-1,4-galactosyltransferase, encoded by B4galt1 or B4galt3 or B4galt2 or B4galt5.
- 2 h2o + (n-acetyl-d-glucosaminyl-(alpha-d-mannosyl)4-beta-d-mannosyl-diacetylchitobiosyl)-l-asparagine (protein) -> (n-acetyl-d-glucosaminyl-(alpha-d-mannosyl)2-beta-d-mannosyl-diacetylchitobiosyl)-l-asparagine (protein) + 2 d-mannose in the Golgi apparatus. mannosyl-oligosaccharide 1,3-1,6-alpha-mannosidase, encoded by Man2a1 or Man2a2.
- gdp-l-fucose + (n-acetyl-d-glucosaminyl-(alpha-d-mannosyl)2-beta-d-mannosyl-diacetylchitobiosyl)-l-asparagine (protein) -> proton + gdp c10h12n5o11p2 + fnm2masn in the Golgi apparatus. F6T3g, encoded by Fut8.
- udp-n-acetyl-d-glucosamine + (n-acetyl-d-glucosaminyl-(alpha-d-mannosyl)2-beta-d-mannosyl-diacetylchitobiosyl)-l-asparagine (protein) -> proton + udp c9h11n2o12p2 + ((n-acetyl-d-glucosaminyl)2-(alpha-d-mannosyl)2-beta-d-mannosyl-diacetylchitobiosyl)-l-asparagine (protein) in the Golgi apparatus. alpha-1,6-mannosyl-glycoprotein 2-beta-N-acetylglucosaminyltransferase, encoded by Mgat2.
- gdp-l-fucose + ((n-acetyl-d-glucosaminyl)2-(alpha-d-mannosyl)2-beta-d-mannosyl-diacetylchitobiosyl)-l-asparagine (protein) -> proton + gdp c10h12n5o11p2 + n4-{n-acetyl-beta-d-glucosaminyl-(1,2)-alpha-d-mannosyl-(1,3)-[n-acetyl-beta-d-glucosaminyl-(1,2)-alpha-d-mannosyl-(1,6)]-beta-d-mannosyl-(1,4)-n-acetyl-beta-d-glucosaminyl-(1,4)-[alpha-l-fucosyl-(1,6)]-n-acetyl-beta-d-glucosaminyl}asparagine in the Golgi apparatus. glycoprotein 6-alpha-L-fucosyltransferase, encoded by Fut8.
- udp-n-acetyl-d-glucosamine + ((n-acetyl-d-glucosaminyl)2-(alpha-d-mannosyl)2-beta-d-mannosyl-diacetylchitobiosyl)-l-asparagine (protein) -> proton + udp c9h11n2o12p2 + n-acetyl-beta-d-glucosaminyl-1,2-alpha-d-mannosyl-1,3-(n-acetyl-beta-d-glucosaminyl-1,2-alpha-d-mannosyl-1,6)-(n-acetyl-beta-d-glucosaminyl-1,4)-beta-d-mannosyl-1,4-n-acetyl-beta-d-glucosaminyl-r in the Golgi apparatus. beta-1,4-mannosyl-glycoprotein 4-beta-N-acetylglucosaminyltransferase, encoded by Mgat3.
- udpgalactose + (n-acetyl-d-glucosaminyl-(alpha-d-mannosyl)2-beta-d-mannosyl-diacetylchitobiosyl)-l-asparagine (protein) -> proton + udp c9h11n2o12p2 + lnm2masn in the Golgi apparatus. beta-N-acetylglucosaminylglycopeptide beta-1,4-galactosyltransferase, encoded by B4galt1 or B4galt3 or B4galt2 or B4galt5.
- h2o + (alpha-d-mannosyl)8-beta-d-mannosyl-diacetylchitobiosyl-l-asparagine (protein) -> d-mannose + (alpha-d-mannosyl)7-beta-d-mannosyl-diacetylchitobiosyl-l-asparagine, isoform c (protein) in the Golgi apparatus. mannosyl-oligosaccharide 1,2-alpha-mannosidase, Golgi apparatus, encoded by Man1a1 or Man1a2 or Man1c1.
- h2o + (alpha-d-mannosyl)7-beta-d-mannosyl-diacetylchitobiosyl-l-asparagine, isoform c (protein) -> (alpha-d-mannosyl)6-beta-d-mannosyl-diacetylchitobiosyl-l-asparagine (protein) c + d-mannose in the Golgi apparatus. mannosyl-oligosaccharide 1,2-alpha-mannosidase, Golgi apparatus, encoded by Man1a1 or Man1a2 or Man1c1.
- h2o + (alpha-d-mannosyl)8-beta-d-mannosyl-diacetylchitobiosyl-l-asparagine (protein) -> (alpha-d-mannosyl)7-beta-d-mannosyl-diacetylchitobiosyl-l-asparagine, isoform b (protein) + d-mannose in the endoplasmic reticulum. mannosyl-oligosaccharide 1,2-alpha-mannosidase, endoplasmic reticulum, encoded by LOC100756512.
- (alpha-d-mannosyl)7-beta-d-mannosyl-diacetylchitobiosyl-l-asparagine, isoform b (protein) [endoplasmic reticulum] -> (alpha-d-mannosyl)7-beta-d-mannosyl-diacetylchitobiosyl-l-asparagine, isoform b (protein) [Golgi apparatus]. m7masnB transport from endoplasmic reticulum to Golgi apparatus, no gene assigned.
- h2o + (alpha-d-mannosyl)7-beta-d-mannosyl-diacetylchitobiosyl-l-asparagine, isoform b (protein) -> d-mannose + (alpha-d-mannosyl)6-beta-d-mannosyl-diacetylchitobiosyl-l-asparagine (protein) b1 in the Golgi apparatus. mannosyl-oligosaccharide 1,2-alpha-mannosidase, Golgi apparatus, encoded by Man1a1 or Man1a2 or Man1c1.
- h2o + (alpha-d-mannosyl)6-beta-d-mannosyl-diacetylchitobiosyl-l-asparagine (protein) b1 -> (alpha-d-mannosyl)5-beta-d-mannosyl-diacetylchitobiosyl-l-asparagine (protein) b1 + d-mannose in the Golgi apparatus. mannosyl-oligosaccharide 1,2-alpha-mannosidase, Golgi apparatus, encoded by Man1a1 or Man1a2 or Man1c1.
- h2o + (alpha-d-mannosyl)5-beta-d-mannosyl-diacetylchitobiosyl-l-asparagine (protein) b1 -> d-mannose + (alpha-d-mannosyl)4-beta-d-mannosyl-diacetylchitobiosyl-l-asparagine (protein) in the Golgi apparatus. mannosyl-oligosaccharide 1,2-alpha-mannosidase, Golgi apparatus, encoded by Man1a1 or Man1a2 or Man1c1.
- h2o + (alpha-d-mannosyl)7-beta-d-mannosyl-diacetylchitobiosyl-l-asparagine, isoform b (protein) -> (alpha-d-mannosyl)6-beta-d-mannosyl-diacetylchitobiosyl-l-asparagine (protein) b2 + d-mannose in the Golgi apparatus. mannosyl-oligosaccharide 1,2-alpha-mannosidase, Golgi apparatus, encoded by Man1a1 or Man1a2 or Man1c1.
- h2o + (alpha-d-mannosyl)6-beta-d-mannosyl-diacetylchitobiosyl-l-asparagine (protein) b2 -> (alpha-d-mannosyl)5-beta-d-mannosyl-diacetylchitobiosyl-l-asparagine (protein) b1 + d-mannose in the Golgi apparatus. mannosyl-oligosaccharide 1,2-alpha-mannosidase, Golgi apparatus, encoded by Man1a1 or Man1c1 or Man1a2.
- h2o + (alpha-d-mannosyl)6-beta-d-mannosyl-diacetylchitobiosyl-l-asparagine (protein) b2 -> d-mannose + (alpha-d-mannosyl)5-beta-d-mannosyl-diacetylchitobiosyl-l-asparagine (protein) b2 in the Golgi apparatus. mannosyl-oligosaccharide 1,2-alpha-mannosidase, Golgi apparatus, encoded by Man1a2 or Man1c1 or Man1a1.
- h2o + (alpha-d-mannosyl)5-beta-d-mannosyl-diacetylchitobiosyl-l-asparagine (protein) b2 -> d-mannose + (alpha-d-mannosyl)4-beta-d-mannosyl-diacetylchitobiosyl-l-asparagine (protein) in the Golgi apparatus. mannosyl-oligosaccharide 1,2-alpha-mannosidase, Golgi apparatus, encoded by Man1a2 or Man1c1 or Man1a1.
- dolichyl phosphate(2-) + udp-n-acetyl-d-glucosamine -> ump c9h11n2o9p + n-acetyl-d-glucosaminyldiphosphodolichol in the cytosol. UDP-GlcNAc:dolichol-phosphate GlcNAc phosphotransferase (CHO), encoded by Dpagt1.
- udp-n-acetyl-d-glucosamine + n-acetyl-d-glucosaminyldiphosphodolichol -> proton + udp c9h11n2o12p2 + n,n'-diacetylchitobiosyldiphosphodolichol in the cytosol. UDP-GlcNAc:N-acetyl-D-glucosaminyl diphosphodolichol N-acetyl-D-glucosaminyltransferase, encoded by LOC100773644 and Alg13.
- dolichyl phosphate(2-) + udpglucose -> udp c9h11n2o12p2 + dolichyl beta-d-glucosyl phosphate in the cytosol. UDPglucose:dolichyl-phosphate beta-D-glucosyltransferase (CHO) (EC 2.4.1.117), encoded by Alg5.
- dolichyl beta-d-glucosyl phosphate [cytosol] -> dolichyl beta-d-glucosyl phosphate [endoplasmic reticulum]. Dolichyl beta-D-glucosyl phosphate flippase (CHO), no gene assigned.
- gdp-d-mannose + alpha-d-mannosyl-beta-d-mannosyl-diacylchitobiosyldiphosphodolichol <-> gdp c10h12n5o11p2 + (glcnac)2 (man)3 (pp-dol)1 in the cytosol. GAUGE-R06238, encoded by Alg2.
- 2 gdp-d-mannose + (glcnac)2 (man)3 (pp-dol)1 <-> 2 proton + 2 gdp c10h12n5o11p2 + (glcnac)2 (man)4 (pp-dol)1 in the cytosol. GDP-Man:Man3GlcNAc2-PP-dolichol alpha-1,2-mannosyltransferase (EC 2.4.1.131), encoded by LOC100765573 or Alg11.
- 7 isopentenyl diphosphate + farnesyl diphosphate -> 7 diphosphate + all trans decaprenyl diphosphate in the cytosol. decaprenyl-diphosphate synthase (EC 2.5.1.91), encoded by Pdss1 and Pdss2.
- isopentenyl diphosphate + farnesyl diphosphate -> diphosphate + trans,trans,cis-geranylgeranyl diphosphate in the cytosol. farnesyltranstransferase (trans,trans,cis-geranylgeranyl diphosphate-generating) (EC 2.5.1.-), encoded by Ggps1.
- diphosphate + trans,trans,cis-geranylgeranyl diphosphate <-> dimethylallyl diphosphate + farnesyl diphosphate in the cytosol. (2E, 6E)-Farnesyl Diphosphate Synthase, encoded by Ggps1 or Fdps.

Genes: Man2b1, Man2b2, LOC100756663, LOC100756951, LOC100766960, Hexa, Hexd, Manba, LOC103159932, A4galt, Alg1, Rpn2, Ddost, Dad1, Rpn1, LOC100759406, LOC100765294, Stt3a, Stt3b, Dolpp1, Alg6, Alg8, LOC100753866, Dpm3, Dpm2, Dpm1, Alg3, Alg9, Alg12, Pdss1, Pdss2, Fut8, Ggps1, Fuca1, Alg11, LOC100765573, Alg2, B4galt1, B4galt3, B4galt2, B4galt5, Galns, Glb1, Ctsa, Aga, Dpagt1, LOC100773644, Alg13, Fdps, Man2a1, Man2a2, Mgat1, Mgat3, Mgat2, Rft1, Mogs, Ganab, Prkcsh, Man1a1, Man1a2, Man1c1, LOC100756512, St6gal1, St6gal2, Neu1, Alg5